One subsystem of iMsOB3b (ensakz/gem_methylosinus_trichosporium), a genome-scale metabolic model of an organism or community that the file does not name: 34 reactions and 12 genes.
The model file names no subsystems; reactions are grouped by the subsystem or pathway that their identifiers have in BiGG, VMH, KEGG or MetaCyc, so a group may be only a fragment of its pathway.

- S 3 hydroxybutanoyl CoA + NAD ⇌ acetoacetyl_CoA + H + NADH in the cytoplasm. 3 hydroxyacyl CoA dehydrogenase  n 4 0 (EC 1.1.1.35), encoded by CQW49_RS15530 [CQW49_15495] and CQW49_RS15535 [CQW49_15500].
- 2 acetyl_CoA ⇌ acetoacetyl_CoA + CoA in the cytoplasm. acetyl CoA C acetyltransferase (EC 2.3.1.9), encoded by CQW49_RS15530 [CQW49_15495] or CQW49_RS17805 [CQW49_17750].
- S 3 hydroxybutanoyl CoA ⇌ crotonyl_CoA + H2O in the cytoplasm. 3 hydroxybutyryl CoA dehydratase (EC 4.2.1.150, 4.2.1.17, 4.2.1.55), encoded by (CQW49_RS15530 [CQW49_15495] and CQW49_RS15535 [CQW49_15500]) or CQW49_RS11750 [CQW49_11715].
- butyryl_CoA + FAD ⇌ crotonyl_CoA + FADH2 in the cytoplasm. acyl CoA dehydrogenase  n 4 0 (EC 1.3.3.6, 1.3.8.1, 1.3.8.7), encoded by CQW49_RS15525 [CQW49_15490] or CQW49_RS03075 [CQW49_03065] or CQW49_RS11885 [CQW49_11850].
- FAD + hexadecanoyl_CoA ⇌ FADH2 + trans hexadec 2 enoyl CoA in the cytoplasm. acyl CoA dehydrogenase  n 16 0 (EC 1.3.3.6, 1.3.8.7, 1.3.8.8), encoded by CQW49_RS15525 [CQW49_15490] or CQW49_RS03075 [CQW49_03065] or CQW49_RS11885 [CQW49_11850].
- H2O + trans hexadec 2 enoyl CoA ⇌ 3S 3 hydroxyhexadecanoyl CoA in the cytoplasm. enoyl CoA hydratase  n 16 0 (EC 4.2.1.17, 4.2.1.74), encoded by CQW49_RS15530 [CQW49_15495] and CQW49_RS15535 [CQW49_15500].
- 3S 3 hydroxyhexadecanoyl CoA + NAD ⇌ 3 oxohexadecanoyl CoA + H + NADH in the cytoplasm. 3 hydroxyacyl CoA dehydrogenase  n 16 0 (EC 1.1.1.211, 1.1.1.35), encoded by CQW49_RS15530 [CQW49_15495] and CQW49_RS15535 [CQW49_15500].
- 3 oxohexadecanoyl CoA + CoA ⇌ acetyl_CoA + tetradecanoyl_CoA in the cytoplasm. 3 ketoacyl CoA thiolase  n 16 0 (EC 2.3.1.155, 2.3.1.16, 2.3.1.9), encoded by CQW49_RS15530 [CQW49_15495] and CQW49_RS15535 [CQW49_15500].
- 3 oxododecanoyl CoA + CoA ⇌ acetyl_CoA + decanoyl_CoA in the cytoplasm. 3 ketoacyl CoA thiolase  n 12 0 (EC 2.3.1.9), encoded by CQW49_RS15530 [CQW49_15495] and CQW49_RS15535 [CQW49_15500].
- 3 oxotetradecanoyl CoA + CoA ⇌ acetyl_CoA + dodecanoyl_CoA in the cytoplasm. 3 ketoacyl CoA thiolase  n 14 0 (EC 2.3.1.16, 2.3.1.9), encoded by CQW49_RS15530 [CQW49_15495] and CQW49_RS15535 [CQW49_15500].
- 3 oxodecanoyl CoA + CoA ⇌ acetyl_CoA + octanoyl_CoA in the cytoplasm. 3 ketoacyl CoA thiolase  n 10 0 (EC 2.3.1.16, 2.3.1.9), encoded by CQW49_RS15530 [CQW49_15495] and CQW49_RS15535 [CQW49_15500].
- 3 oxooctanoyl CoA + CoA ⇌ acetyl_CoA + hexanoyl_CoA in the cytoplasm. 3 ketoacyl CoA thiolase  n 8 0 (EC 2.3.1.9), encoded by CQW49_RS15530 [CQW49_15495] and CQW49_RS15535 [CQW49_15500].
- 3 oxohexanoyl CoA + CoA ⇌ acetyl_CoA + butyryl_CoA in the cytoplasm. 3 ketoacyl CoA thiolase  n 6 0 (EC 2.3.1.16, 2.3.1.9), encoded by CQW49_RS15530 [CQW49_15495] and CQW49_RS15535 [CQW49_15500].
- acyl carrier protein + acetyl_CoA ⇌ acetyl acyl carrier protein + CoA in the cytoplasm. acetyl CoA ACP transacylase (EC 2.3.1.-, 2.3.1.179, 2.3.1.180), encoded by CQW49_RS03740 [CQW49_03730].
- acetyl acyl carrier protein + H + malonyl acyl carrier protein → acyl carrier protein + acetoacetyl acyl carrier protein + CO2 in the cytoplasm. 3 oxoacyl  acyl carrier protein  synthase  n 4 0 (EC 2.3.1.-, 2.3.1.179, 2.3.1.180), encoded by CQW49_RS03740 [CQW49_03730] or CQW49_RS17745 [CQW49_17690] or CQW49_RS09335 [CQW49_09315].
- acyl carrier protein + malonyl_CoA ⇌ CoA + malonyl acyl carrier protein in the cytoplasm. malonyl CoA  acyl carrier protein  transacylase (EC 2.3.1.-, 2.3.1.0, 2.3.1.39), encoded by CQW49_RS11965 [CQW49_11930] or CQW49_RS17725 [CQW49_17670].
- FAD + hexanoyl_CoA ⇌ FADH2 + trans hex 2 enoyl CoA in the cytoplasm. acyl CoA dehydrogenase  n 6 0 (EC 1.3.99.3), encoded by CQW49_RS15525 [CQW49_15490] or CQW49_RS03075 [CQW49_03065] or CQW49_RS11885 [CQW49_11850].
- H2O + trans hex 2 enoyl CoA ⇌ 3S 3 hydroxyhexanoyl CoA in the cytoplasm. enoyl CoA hydratase  n 6 0 (EC 4.2.1.17, 4.2.1.74), encoded by CQW49_RS15530 [CQW49_15495] and CQW49_RS15535 [CQW49_15500].
- 3S 3 hydroxyhexanoyl CoA + NAD ⇌ 3 oxohexanoyl CoA + H + NADH in the cytoplasm. 3 hydroxyacyl CoA dehydrogenase  n 6 0 (EC 1.1.1.211, 1.1.1.35), encoded by CQW49_RS15530 [CQW49_15495] and CQW49_RS15535 [CQW49_15500].
- FAD + octanoyl_CoA ⇌ FADH2 + trans oct 2 enoyl CoA in the cytoplasm. acyl CoA dehydrogenase  n 8 0 (EC 1.3.3.6, 1.3.8.7, 1.3.8.8), encoded by CQW49_RS15525 [CQW49_15490] or CQW49_RS03075 [CQW49_03065] or CQW49_RS11885 [CQW49_11850].
- H2O + trans oct 2 enoyl CoA ⇌ 3S 3 hydroxyoctanoyl CoA in the cytoplasm. enoyl CoA hydratase  n 8 0 (EC 4.2.1.17, 4.2.1.74), encoded by CQW49_RS15530 [CQW49_15495] and CQW49_RS15535 [CQW49_15500].
- 3S 3 hydroxyoctanoyl CoA + NAD ⇌ 3 oxooctanoyl CoA + H + NADH in the cytoplasm. 3 hydroxyacyl CoA dehydrogenase  n 8 0 (EC 1.1.1.211, 1.1.1.35), encoded by CQW49_RS15530 [CQW49_15495] and CQW49_RS15535 [CQW49_15500].
- dodecanoyl_CoA + FAD ⇌ trans dodec 2 enoyl CoA + FADH2 in the cytoplasm. acyl CoA dehydrogenase  n 12 0 (EC 1.3.3.6, 1.3.8.7, 1.3.8.8), encoded by CQW49_RS15525 [CQW49_15490] or CQW49_RS03075 [CQW49_03065] or CQW49_RS11885 [CQW49_11850].
- trans dodec 2 enoyl CoA + H2O ⇌ 3S 3 hydroxydodecanoyl CoA in the cytoplasm. enoyl CoA hydratase  n 12 0 (EC 4.2.1.17, 4.2.1.74), encoded by CQW49_RS15530 [CQW49_15495] and CQW49_RS15535 [CQW49_15500].
- 3S 3 hydroxydodecanoyl CoA + NAD ⇌ 3 oxododecanoyl CoA + H + NADH in the cytoplasm. 3 hydroxyacyl CoA dehydrogenase  n 12 0 (EC 1.1.1.211, 1.1.1.35), encoded by CQW49_RS15530 [CQW49_15495] and CQW49_RS15535 [CQW49_15500].
- decanoyl_CoA + FAD ⇌ trans dec 2 enoyl CoA + FADH2 in the cytoplasm. acyl CoA dehydrogenase  n 10 0 (EC 1.3.99.3), encoded by CQW49_RS15525 [CQW49_15490] or CQW49_RS03075 [CQW49_03065] or CQW49_RS11885 [CQW49_11850].
- trans dec 2 enoyl CoA + H2O ⇌ 3S 3 hydroxydecanoyl CoA in the cytoplasm. enoyl CoA hydratase  n 10 0 (EC 4.2.1.17, 4.2.1.74), encoded by CQW49_RS15530 [CQW49_15495] and CQW49_RS15535 [CQW49_15500].
- 3S 3 hydroxydecanoyl CoA + NAD ⇌ 3 oxodecanoyl CoA + H + NADH in the cytoplasm. 3 hydroxyacyl CoA dehydrogenase  n 10 0 (EC 1.1.1.211, 1.1.1.35), encoded by CQW49_RS15530 [CQW49_15495] and CQW49_RS15535 [CQW49_15500].
- FAD + tetradecanoyl_CoA ⇌ FADH2 + trans tetradec 2 enoyl CoA in the cytoplasm. acyl CoA dehydrogenase  n 14 0 (EC 1.3.3.6, 1.3.8.7, 1.3.8.8), encoded by CQW49_RS15525 [CQW49_15490] or CQW49_RS03075 [CQW49_03065] or CQW49_RS11885 [CQW49_11850].
- H2O + trans tetradec 2 enoyl CoA ⇌ 3S 3 hydroxytetradecanoyl CoA in the cytoplasm. enoyl CoA hydratase  n 14 0 (EC 4.2.1.17, 4.2.1.74), encoded by CQW49_RS15530 [CQW49_15495] and CQW49_RS15535 [CQW49_15500].
- 3S 3 hydroxytetradecanoyl CoA + NAD ⇌ 3 oxotetradecanoyl CoA + H + NADH in the cytoplasm. 3 hydroxyacyl CoA dehydrogenase  n 14 0 (EC 1.1.1.211, 1.1.1.35), encoded by CQW49_RS15530 [CQW49_15495] and CQW49_RS15535 [CQW49_15500].
- FAD + octadecanoyl_CoA ⇌ FADH2 + trans octadec 2 enoyl CoA in the cytoplasm. acyl CoA dehydrogenase  n 18 0, encoded by CQW49_RS15525 [CQW49_15490] or CQW49_RS03075 [CQW49_03065] or CQW49_RS11885 [CQW49_11850].
- H2O + trans octadec 2 enoyl CoA ⇌ 3S 3 hydroxyoctadecanoyl CoA in the cytoplasm. enoyl CoA hydratase  n 18 0 (EC 4.2.1.134, 4.2.1.17), encoded by CQW49_RS15530 [CQW49_15495] and CQW49_RS15535 [CQW49_15500].
- 3S 3 hydroxyoctadecanoyl CoA + NAD ⇌ 3 oxooctadecanoyl CoA + H + NADH in the cytoplasm. 3 hydroxyacyl CoA dehydrogenase  n 18 0 (EC 1.1.1.35), encoded by CQW49_RS15530 [CQW49_15495] and CQW49_RS15535 [CQW49_15500].

Subsystem: Membrane Lipid Metabolism